# Teichoic acid biosynthesis - Mycobacterium tuberculosis variant bovis BCG Pasteur 1173P2
KEGG pathway mbb00552
Organism: Mycobacterium tuberculosis variant bovis BCG Pasteur 1173P2 (Prokaryotes > Bacteria > Actinomycetota > Mycobacterium)
The steps and any description are KEGG's general ones. This genome's genes are matched to them by orthology.
Class: Metabolism > Glycan biosynthesis and metabolism

[Reactions]
- di-trans,poly-cis-Undecaprenyl diphosphate => di-trans,poly-cis-Undecaprenyl phosphate. di-trans,poly-cis-Undecaprenyl diphosphate + H2O <=> di-trans,poly-cis-Undecaprenyl phosphate + Orthophosphate (R05627, EC 3.6.1.27). Catalysed by undecaprenyl-diphosphatase: BCG_2153c.
- UDP-N-acetyl-D-glucosamine + di-trans,poly-cis-Undecaprenyl phosphate => N-Acetyl-alpha-D-glucosaminyl-diphospho-ditrans,octacis-undecaprenol. UDP-N-acetyl-D-glucosamine + di-trans,poly-cis-Undecaprenyl phosphate <=> N-Acetyl-alpha-D-glucosaminyl-diphospho-ditrans,octacis-undecaprenol + UMP (R12859, EC 2.7.8.33). Catalysed by UDP-GlcNAc:undecaprenyl-phosphate/decaprenyl-phosphate GlcNAc-1-phosphate transferase: rfe (BCG_1362).
